Modeling in Synechocystis sp. PCC 6803
Subsystem of Result_Synechocystis_iJN678 (ankueken/SCC), a genome-scale metabolic model of Synechocystis sp. PCC 6803. It holds 12 reactions.

Boundary reactions, cytosol, leaves the system: Cyanophycin (multi-Larginyl-poli [L-aspartic acid]) polimer (n); Growing PHB granule; N1-(alpha-D-ribosyl)-5,6-dimethylbenzimidazole; PHB granule; Cyanophycin (multi-Larginyl-poli [L-aspartic acid]) polimer (n+2); DNA; DNA 5-methylcytosine; 5-Methylthio-5-deoxy-D-ribulose 1-phosphate.
Boundary reactions, cytosol, enters the system: Cyanophycin (multi-Larginyl-poli [L-aspartic acid]) polimer (n); Growing PHB granule; N1-(alpha-D-ribosyl)-5,6-dimethylbenzimidazole; DNA.